One subsystem of iCN718 strain model 470.3106, a genome-scale metabolic model of Acinetobacter baumannii strain 470.3106: 9 reactions and 10 genes.

1. Isocitrate lyase, EC 4.1.3.1
   Isocitrate ⇌ Glyoxylate + Succinate  (cytosol)
   Genes: ABAYE2783

2. Malate synthase, EC 2.3.3.9
   Acetyl-CoA + Glyoxylate + H2O → CoA + H+ + L-Malate  (cytosol)
   Genes: ABAYE2053

3. Formate dehydrogenase, EC 1.2.1.2
   Formate + NAD+ → CO2 + NADH  (cytosol)
   Genes: ABAYE0850

4. Glycolaldehyde dehydrogenase, EC 1.2.1.21
   Glycolaldehyde + H2O + NAD+ → Glycolate C2H3O3 + 2 H+ + NADH  (cytosol)

5. Phosphoglycolate phosphatase, EC 3.1.3.18
   2-Phosphoglycolate + H2O → Glycolate C2H3O3 + Phosphate  (cytosol)
   Genes: ABAYE0081 or ABAYE2988 or ABAYE3373 or ABAYE3498 or ABAYE3835

6. Tartronate semialdehyde reductase, EC 1.1.1, 1.1.1.60
   2-Hydroxy-3-oxopropanoate + H+ + NADH ⇌ (R)-Glycerate + NAD+  (cytosol)
   Genes: ABAYE1786

7. Tartronate semialdehyde reductase (NADP)
   2-Hydroxy-3-oxopropanoate + H+ + NADPH ⇌ (R)-Glycerate + NADP+  (cytosol)
   Genes: ABAYE1786

8. Tartrate dehydrogenase, EC 1.1.1.93
   NAD+ + L-tartrate ⇌ H+ + NADH + Oxaloglycolate C4H2O6  (cytosol)
   Genes: ABAYE2964

9. Tartrate dehydrogenase, EC 1.1.1.93
   NAD+ + Meso Tartaric acid C4H4O6 ⇌ H+ + NADH + Oxaloglycolate C4H2O6  (cytosol)
   Genes: ABAYE2964

Genes: ABAYE2053, ABAYE2783, ABAYE0850, ABAYE0081, ABAYE2988, ABAYE3373, ABAYE3498, ABAYE3835, ABAYE1786, ABAYE2964

Subsystem: Glyoxylate and dicarboxylate metabolism